Vitamin B2 metabolism in Bifidobacterium pullorum DSM 20433
Subsystem of AGORA2 Bifidobacterium pullorum DSM 20433, a genome-scale metabolic model of Bifidobacterium pullorum DSM 20433, version 2.01. It holds 5 reactions and 6 genes.

reaction | equation | compartment | EC | gene rule | PMID
Ferroxidase | 4 Fe2+ + 4 H+ + O2 => 4 Fe3+ + 2 H2O | cytosol | 1.16.3.1 | OU11_RS08095 | -
GTP diphosphokinase | ATP + GTP => AMP + Guanosine 3-diphosphate 5-triphosphate + H+ | cytosol | 2.7.6.5 | OU11_RS01995 or OU11_RS02160 | -
5-Nucleotidase (dTMP) | H2O + NMN => phosphate + N-Ribosylnicotinamide | cytosol | 3.1.3.35, 3.1.3.5, 3.1.3.89 | OU11_RS08730 or OU11_RS05215 | -
Riboflavin Kinase | ATP + Riboflavin => ADP + FMN + H+ | cytosol | 2.7.1.26 | OU11_RS05705 and OU11_RS05705 | -
FMN Adenylyltransferase | ATP + FMN + H+ => FAD + Diphosphate | cytosol | 2.7.7.2 | OU11_RS05705 and OU11_RS05705 | -

Genes: OU11_RS08095, OU11_RS05705, OU11_RS01995, OU11_RS02160, OU11_RS08730, OU11_RS05215